Methane metabolism in Mycoplasma genitalium M2288
Subsystem of Path2Models BMID000000142076, a genome-scale metabolic model of Mycoplasma genitalium M2288. It holds 12 reactions and 12 genes.
The model assigns no subsystems; reactions are grouped by the KEGG pathway of their KEGG reaction, so a group may be only a fragment of its pathway. Arrows are two-way because the pipeline did not curate directions.

1. D-fructose-1,6-bisphosphate D-glyceraldehyde-3-phosphate-lyase (glycerone-phosphate-forming), EC 4.1.2.13
   D-fructofuranose 1,6-bisphosphate(4-) <-> D-glyceraldehyde 3-phosphate + glycerone phosphate  (intracellular)
   Genes: CM5_00105
   KEGG R01068, R01070

2. 2-Phospho-D-glycerate 2,3-phosphomutase, EC 5.4.2.1, 5.4.2.4
   3-phospho-D-glycerate <-> 2-phospho-D-glycerate  (intracellular)
   Genes: CM5_02495
   KEGG R01518

3. 2-phospho-D-glycerate hydro-lyase (phosphoenolpyruvate-forming), EC 4.2.1.11
   H2O + phosphoenolpyruvate <-> 2-phospho-D-glycerate  (intracellular)
   Genes: CM5_02395
   KEGG R00658

4. ATP:D-fructose-6-phosphate 1-phosphotransferase, EC 2.7.1.11
   H(+) + D-fructofuranose 1,6-bisphosphate(4-) + ADP <-> ATP + beta-D-fructofuranose 6-phosphate(2-)  (intracellular)
   Genes: CM5_01255
   KEGG R00756, R04779

5. D-Fructose-1,6-bisphosphate 1-phosphohydrolase, EC 3.1.3.11
   H2O + D-fructofuranose 1,6-bisphosphate(4-) <-> beta-D-fructofuranose 6-phosphate(2-) + phosphate  (intracellular)
   Genes: CM5_01255
   KEGG R00762, R04780

6. acetyl-CoA:phosphate acetyltransferase, EC 2.3.1.8
   CoA + acetyl phosphate(2-) <-> acetyl-CoA(4-) + phosphate  (intracellular)
   Genes: CM5_01770
   KEGG R00230

7. pyruvate:ferredoxin 2-oxidoreductase (CoA-acetylating), EC 1.2.7.-, 1.2.7.1
   H(+) + CO(2) + reduced ferredoxin + acetyl-CoA(4-) <-> CoA + oxidized ferredoxin + pyruvate  (intracellular)
   Genes: CM5_01595 or CM5_01600 or CM5_01605 or CM5_01610
   KEGG R01196

8. ATP:pyruvate,water phosphotransferase, EC 2.7.9.2
   H2O + pyruvate + ATP <-> 2 H(+) + AMP + phosphoenolpyruvate + phosphate  (intracellular)
   Genes: CM5_01260
   KEGG R00199

9. ATP:acetate phosphotransferase, EC 2.7.2.1, 2.7.2.15
   acetyl phosphate(2-) + ADP <-> acetate + ATP  (intracellular)
   Genes: CM5_02115
   KEGG R00315

10. 5,10-Methylenetetrahydrofolate:glycine hydroxymethyltransferase, EC 2.1.2.1
   (6R)-5,10-methylenetetrahydrofolate + H2O + glycine <-> L-serine + (6S)-5,6,7,8-tetrahydrofolate  (intracellular)
   Genes: CM5_02325
   KEGG R00945

11. 5,10-methylenetetrahydromethanopterin:glycine hydroxymethyltransferase, EC 2.1.2.-, 2.1.2.1
   H2O + glycine + 5,10-methylenetetrahydromethanopterin(3-) <-> L-serine + 5,6,7,8-tetrahydromethanopterin(3-)  (intracellular)
   Genes: CM5_02325
   KEGG R09099

12. L-Serine:glyoxylate aminotransferase, EC 2.6.1.45
   L-serine + glyoxylate <-> glycine + 3-hydroxypyruvate  (intracellular)
   Genes: CM5_02325
   KEGG R00588

Genes: CM5_00105, CM5_02395, CM5_02495, CM5_01255, CM5_02325, CM5_01770, CM5_02115, CM5_01595, CM5_01600, CM5_01605, CM5_01610, CM5_01260